iTH366_modified_tewari (Nexia23/Plasmodium_abs_FBA): Lipids PhosphatidylcholineMetabolism
Organism: an organism or community that the file does not name
91 reactions and 13 genes.

- 3 S-Adenosylmethioninamine + Ethanolamine-phosphate ⇌ 3 S-Adenosyl-L-homocysteine + Choline-phosphate in the cyto. phosphoethanolamine N-methyltransferase, encoded by MAL13P1_214.
- Choline-phosphate + CTP + H → CDPcholine + Diphosphate in the cyto. choline-phosphate cytidylyltransferase (EC 2.7.7.15), encoded by MAL13P1_86.
- CDPcholine + diacylglycerol → CMP + H + Phosphatidylcholine in the cyto. diacylglycerol cholinephosphotransferase, encoded by PFF1375c.
- sn-Glycero-3-phosphocholine + H2O → Choline + Glycerol-3-phosphate + H in the cyto. glycerophosphodiester phosphodiesterase (EC 3.1.4.2, 3.1.4.46), encoded by PF14_0060.
- ATP + Choline → ADP + Choline-phosphate + H in the cyto. choline kinase (EC 2.7.1.32), encoded by PF14_0020.
- sn-Glycero-3-phosphocholine + H2O → Choline + Glycerol-3-phosphate + H in the cyto. glycerophosphodiester phosphodiesterase (EC 3.1.4.2, 3.1.4.46), encoded by PF14_0060.
- Glycerophosphoserine + H2O → Glycerol-3-phosphate + H + L-Serine in the cyto. glycerophosphodiester phosphodiesterase (EC 3.1.4.46), encoded by PF14_0060.
- Glycerophosphoserine + H2O → Glycerol-3-phosphate + H + L-Serine in the cyto. glycerophosphodiester phosphodiesterase (EC 3.1.4.46), encoded by PF14_0060.
- sn-Glycero-3-phospho-1-inositol + H2O → Glycerol-3-phosphate + H + myo-Inositol in the cyto. glycerophosphodiester phosphodiesterase (EC 3.1.4.44), encoded by PF14_0060.
- sn-Glycero-3-phospho-1-inositol + H2O → Glycerol-3-phosphate + H + myo-Inositol in the cyto. glycerophosphodiester phosphodiesterase (EC 3.1.4.44), encoded by PF14_0060.
- 2-dodecanoyl-sn-glycerol-3-phosphate + H2O → Dodecanoate-n-C120 + Glycerol-3-phosphate + 2 H in the cyto. lysophospholipase (EC 3.1.1.5), encoded by (PF07_0005) or (PF07_0040) or (PF10_0379) or (PF14_0017) or (PF14_0737) or (PF14_0738).
- 2-tetradecanoyl-sn-glycerol-3-phosphate + H2O → Glycerol-3-phosphate + 2 H + tetradecanoate-n-C140 in the cyto. lysophospholipase (EC 3.1.1.5), encoded by (PF07_0005) or (PF07_0040) or (PF10_0379) or (PF14_0017) or (PF14_0737) or (PF14_0738).
- 2-tetradec-7-enoyl-sn-glycerol-3-phosphate + H2O → Glycerol-3-phosphate + 2 H + tetradecenoate-n-C141 in the cyto. lysophospholipase (EC 3.1.1.5), encoded by (PF07_0005) or (PF07_0040) or (PF10_0379) or (PF14_0017) or (PF14_0737) or (PF14_0738).
- 2-hexadecanoyl-sn-glycerol-3-phosphate + H2O → Glycerol-3-phosphate + 2 H + Hexadecanoate-n-C160 in the cyto. lysophospholipase (EC 3.1.1.5), encoded by (PF07_0005) or (PF07_0040) or (PF10_0379) or (PF14_0017) or (PF14_0737) or (PF14_0738).
- 2-hexadec-9-enoyl-sn-glycerol-3-phosphate + H2O → Glycerol-3-phosphate + 2 H + Hexadecenoate-n-C161 in the cyto. lysophospholipase, encoded by (PF07_0005) or (PF07_0040) or (PF10_0379) or (PF14_0017) or (PF14_0737) or (PF14_0738).
- 2-octadecanoyl-sn-glycerol-3-phosphate + H2O → Glycerol-3-phosphate + 2 H + octadecanoate-n-C180 in the cyto. lysophospholipase (EC 3.1.1.5), encoded by (PF07_0005) or (PF07_0040) or (PF10_0379) or (PF14_0017) or (PF14_0737) or (PF14_0738).
- 2-octadec-11-enoyl-sn-glycerol-3-phosphate + H2O → Glycerol-3-phosphate + 2 H + octadecenoate-n-C181 in the cyto. lysophospholipase, encoded by (PF07_0005) or (PF07_0040) or (PF10_0379) or (PF14_0017) or (PF14_0737) or (PF14_0738).
- 2-Acyl-sn-glycero-3-phosphoethanolamine-n-C120 + H2O → Dodecanoate-n-C120 + sn-Glycero-3-phosphoethanolamine + H in the cyto. lysophospholipase, encoded by (PF07_0005) or (PF07_0040) or (PF10_0379) or (PF14_0017) or (PF14_0737) or (PF14_0738).
- sn-Glycero-3-phosphoethanolamine + H2O → Ethanolamine + Glycerol-3-phosphate + H in the cyto. glycerophosphodiester phosphodiesterase (EC 3.1.4.2, 3.1.4.46), encoded by PF14_0060.
- sn-Glycero-3-phosphoethanolamine + H2O → Ethanolamine + Glycerol-3-phosphate + H in the cyto. glycerophosphodiester phosphodiesterase (EC 3.1.4.2, 3.1.4.46), encoded by PF14_0060.
- 2-Acyl-sn-glycero-3-phosphoethanolamine-n-C140 + H2O → sn-Glycero-3-phosphoethanolamine + H + tetradecanoate-n-C140 in the cyto. lysophospholipase, encoded by (PF07_0005) or (PF07_0040) or (PF10_0379) or (PF14_0017) or (PF14_0737) or (PF14_0738).
- 2-Acyl-sn-glycero-3-phosphoethanolamine-n-C141 + H2O → sn-Glycero-3-phosphoethanolamine + H + tetradecenoate-n-C141 in the cyto. lysophospholipase, encoded by (PF07_0005) or (PF07_0040) or (PF10_0379) or (PF14_0017) or (PF14_0737) or (PF14_0738).
- 2-Acyl-sn-glycero-3-phosphoethanolamine-n-C160 + H2O → sn-Glycero-3-phosphoethanolamine + H + Hexadecanoate-n-C160 in the cyto. lysophospholipase (EC 3.1.1.5), encoded by (PF07_0005) or (PF07_0040) or (PF10_0379) or (PF14_0017) or (PF14_0737) or (PF14_0738).
- 2-Acyl-sn-glycero-3-phosphoethanolamine-n-C161 + H2O → sn-Glycero-3-phosphoethanolamine + H + Hexadecenoate-n-C161 in the cyto. lysophospholipase, encoded by (PF07_0005) or (PF07_0040) or (PF10_0379) or (PF14_0017) or (PF14_0737) or (PF14_0738).
- 2-Acyl-sn-glycero-3-phosphoethanolamine-n-C180 + H2O → sn-Glycero-3-phosphoethanolamine + H + octadecanoate-n-C180 in the cyto. lysophospholipase (EC 3.1.1.5), encoded by (PF07_0005) or (PF07_0040) or (PF10_0379) or (PF14_0017) or (PF14_0737) or (PF14_0738).
- 2-Acyl-sn-glycero-3-phosphoethanolamine-n-C181 + H2O → sn-Glycero-3-phosphoethanolamine + H + octadecenoate-n-C181 in the cyto. lysophospholipase, encoded by (PF07_0005) or (PF07_0040) or (PF10_0379) or (PF14_0017) or (PF14_0737) or (PF14_0738).
- 2-Acyl-sn-glycero-3-phosphoglycerol-n-C120 + H2O → Dodecanoate-n-C120 + Glycerophosphoglycerol + H in the cyto. lysophospholipase, encoded by (PF07_0005) or (PF07_0040) or (PF10_0379) or (PF14_0017) or (PF14_0737) or (PF14_0738).
- Glycerophosphoglycerol + H2O → Glycerol-3-phosphate + Glycerol + H in the cyto. glycerophosphodiester phosphodiesterase (EC 3.1.4.46), encoded by PF14_0060.
- Glycerophosphoglycerol + H2O → Glycerol-3-phosphate + Glycerol + H in the cyto. glycerophosphodiester phosphodiesterase (EC 3.1.4.46), encoded by PF14_0060.
- 2-Acyl-sn-glycero-3-phosphoglycerol-n-C140 + H2O → Glycerophosphoglycerol + H + tetradecanoate-n-C140 in the cyto. lysophospholipase, encoded by (PF07_0005) or (PF07_0040) or (PF10_0379) or (PF14_0017) or (PF14_0737) or (PF14_0738).
- 2-Acyl-sn-glycero-3-phosphoglycerol-n-C141 + H2O → Glycerophosphoglycerol + H + tetradecenoate-n-C141 in the cyto. lysophospholipase, encoded by (PF07_0005) or (PF07_0040) or (PF10_0379) or (PF14_0017) or (PF14_0737) or (PF14_0738).
- 2-Acyl-sn-glycero-3-phosphoglycerol-n-C160 + H2O → Glycerophosphoglycerol + H + Hexadecanoate-n-C160 in the cyto. lysophospholipase, encoded by (PF07_0005) or (PF07_0040) or (PF10_0379) or (PF14_0017) or (PF14_0737) or (PF14_0738).
- 2-Acyl-sn-glycero-3-phosphoglycerol-n-C161 + H2O → Glycerophosphoglycerol + H + Hexadecenoate-n-C161 in the cyto. lysophospholipase, encoded by (PF07_0005) or (PF07_0040) or (PF10_0379) or (PF14_0017) or (PF14_0737) or (PF14_0738).
- 2-Acyl-sn-glycero-3-phosphoglycerol-n-C180 + H2O → Glycerophosphoglycerol + H + octadecanoate-n-C180 in the cyto. lysophospholipase, encoded by (PF07_0005) or (PF07_0040) or (PF10_0379) or (PF14_0017) or (PF14_0737) or (PF14_0738).
- 2-Acyl-sn-glycero-3-phosphoglycerol-n-C181 + H2O → Glycerophosphoglycerol + H + octadecenoate-n-C181 in the cyto. lysophospholipase, encoded by (PF07_0005) or (PF07_0040) or (PF10_0379) or (PF14_0017) or (PF14_0737) or (PF14_0738).
- H2O + phosphatidylinositol → diacylglycerol + H + 1D-myo-Inositol-1-phosphate in the cyto. phospholipase C, encoded by PF10_0132.
- H2O + 1-2-didodecanoyl-sn-glycerol-3-phosphate → 1-dodecanoyl-sn-glycerol-3-phosphate + Dodecanoate-n-C120 + H in the cyto. phospholipase A2 (EC 3.1.1.4), encoded by PFB0410c.
- 1-dodecanoyl-sn-glycerol-3-phosphate + H2O → Dodecanoate-n-C120 + Glycerol-3-phosphate + H in the cyto. lysophospholipase (EC 3.1.1.5), encoded by (PF07_0005) or (PF07_0040) or (PF10_0379) or (PF14_0017) or (PF14_0737) or (PF14_0738).
- H2O + 1-2-ditetradecanoyl-sn-glycerol-3-phosphate → 1-tetradecanoyl-sn-glycerol-3-phosphate + H + tetradecanoate-n-C140 in the cyto. phospholipase A2 (EC 3.1.1.4), encoded by PFB0410c.
- 1-tetradecanoyl-sn-glycerol-3-phosphate + H2O → Glycerol-3-phosphate + H + tetradecanoate-n-C140 in the cyto. lysophospholipase (EC 3.1.1.5), encoded by (PF07_0005) or (PF07_0040) or (PF10_0379) or (PF14_0017) or (PF14_0737) or (PF14_0738).
- H2O + 1-2-ditetradec-7-enoyl-sn-glycerol-3-phosphate → 1-tetradec-7-enoyl-sn-glycerol-3-phosphate + H + tetradecenoate-n-C141 in the cyto. phospholipase A2 (EC 3.1.1.4), encoded by PFB0410c.
- 1-tetradec-7-enoyl-sn-glycerol-3-phosphate + H2O → Glycerol-3-phosphate + H + tetradecenoate-n-C141 in the cyto. lysophospholipase (EC 3.1.1.5), encoded by (PF07_0005) or (PF07_0040) or (PF10_0379) or (PF14_0017) or (PF14_0737) or (PF14_0738).
- H2O + 1-2-dihexadecanoyl-sn-glycerol-3-phosphate → 1-hexadecanoyl-sn-glycerol-3-phosphate + H + Hexadecanoate-n-C160 in the cyto. phospholipase A2 (EC 3.1.1.4), encoded by PFB0410c.
- 1-hexadecanoyl-sn-glycerol-3-phosphate + H2O → Glycerol-3-phosphate + H + Hexadecanoate-n-C160 in the cyto. lysophospholipase (EC 3.1.1.5), encoded by (PF07_0005) or (PF07_0040) or (PF10_0379) or (PF14_0017) or (PF14_0737) or (PF14_0738).
- H2O + 1-2-dihexadec-9-enoyl-sn-glycerol-3-phosphate → 1-hexadec-9-enoyl-sn-glycerol-3-phosphate + H + Hexadecenoate-n-C161 in the cyto. phospholipase A2, encoded by PFB0410c.
- 1-hexadec-9-enoyl-sn-glycerol-3-phosphate + H2O → Glycerol-3-phosphate + H + Hexadecenoate-n-C161 in the cyto. lysophospholipase, encoded by (PF07_0005) or (PF07_0040) or (PF10_0379) or (PF14_0017) or (PF14_0737) or (PF14_0738).
- H2O + 1-2-dioctadecanoyl-sn-glycerol-3-phosphate → 1-octadecanoyl-sn-glycerol-3-phosphate + H + octadecanoate-n-C180 in the cyto. phospholipase A2 (EC 3.1.1.4), encoded by PFB0410c.
- 1-octadecanoyl-sn-glycerol-3-phosphate + H2O → Glycerol-3-phosphate + H + octadecanoate-n-C180 in the cyto. lysophospholipase (EC 3.1.1.5), encoded by (PF07_0005) or (PF07_0040) or (PF10_0379) or (PF14_0017) or (PF14_0737) or (PF14_0738).
- H2O + 1-2-dioctadec-11-enoyl-sn-glycerol-3-phosphate → 1-octadec-11-enoyl-sn-glycerol-3-phosphate + H + octadecenoate-n-C181 in the cyto. phospholipase A2, encoded by PFB0410c.
- 1-octadec-11-enoyl-sn-glycerol-3-phosphate + H2O → Glycerol-3-phosphate + H + octadecenoate-n-C181 in the cyto. lysophospholipase, encoded by (PF07_0005) or (PF07_0040) or (PF10_0379) or (PF14_0017) or (PF14_0737) or (PF14_0738).
- H2O + phosphatidylethanolamine-didodecanoyl-n-C120 → 1-Acyl-sn-glycero-3-phosphoethanolamine-n-C120 + Dodecanoate-n-C120 + H in the cyto. phospholipase A2, encoded by PFB0410c.
- 1-Acyl-sn-glycero-3-phosphoethanolamine-n-C120 + H2O → Dodecanoate-n-C120 + sn-Glycero-3-phosphoethanolamine + H in the cyto. lysophospholipase, encoded by (PF07_0005) or (PF07_0040) or (PF10_0379) or (PF14_0017) or (PF14_0737) or (PF14_0738).
- H2O + phosphatidylethanolamine-ditetradecanoyl-n-C140 → 1-Acyl-sn-glycero-3-phosphoethanolamine-n-C140 + H + tetradecanoate-n-C140 in the cyto. phospholipase A2, encoded by PFB0410c.
- 1-Acyl-sn-glycero-3-phosphoethanolamine-n-C140 + H2O → sn-Glycero-3-phosphoethanolamine + H + tetradecanoate-n-C140 in the cyto. lysophospholipase, encoded by (PF07_0005) or (PF07_0040) or (PF10_0379) or (PF14_0017) or (PF14_0737) or (PF14_0738).
- H2O + phosphatidylethanolamine-ditetradec-7-enoyl-n-C141 → 1-Acyl-sn-glycero-3-phosphoethanolamine-n-C141 + H + tetradecenoate-n-C141 in the cyto. phospholipase A2, encoded by PFB0410c.
- 1-Acyl-sn-glycero-3-phosphoethanolamine-n-C141 + H2O → sn-Glycero-3-phosphoethanolamine + H + tetradecenoate-n-C141 in the cyto. lysophospholipase, encoded by (PF07_0005) or (PF07_0040) or (PF10_0379) or (PF14_0017) or (PF14_0737) or (PF14_0738).
- H2O + phosphatidylethanolamine-dihexadecanoyl-n-C160 → 1-Acyl-sn-glycero-3-phosphoethanolamine-n-C160 + H + Hexadecanoate-n-C160 in the cyto. phospholipase A2, encoded by PFB0410c.
- 1-Acyl-sn-glycero-3-phosphoethanolamine-n-C160 + H2O → sn-Glycero-3-phosphoethanolamine + H + Hexadecanoate-n-C160 in the cyto. lysophospholipase, encoded by (PF07_0005) or (PF07_0040) or (PF10_0379) or (PF14_0017) or (PF14_0737) or (PF14_0738).
- H2O + phosphatidylethanolamine-dihexadec-9enoyl-n-C161 → 1-Acyl-sn-glycero-3-phosphoethanolamine-n-C161 + H + Hexadecenoate-n-C161 in the cyto. phospholipase A2, encoded by PFB0410c.
- 1-Acyl-sn-glycero-3-phosphoethanolamine-n-C161 + H2O → sn-Glycero-3-phosphoethanolamine + H + Hexadecenoate-n-C161 in the cyto. lysophospholipase, encoded by (PF07_0005) or (PF07_0040) or (PF10_0379) or (PF14_0017) or (PF14_0737) or (PF14_0738).
- H2O + phosphatidylethanolamine-dioctadecanoyl-n-C180 → 1-Acyl-sn-glycero-3-phosphoethanolamine-n-C180 + H + octadecanoate-n-C180 in the cyto. phospholipase A2, encoded by PFB0410c.
- 1-Acyl-sn-glycero-3-phosphoethanolamine-n-C180 + H2O → sn-Glycero-3-phosphoethanolamine + H + octadecanoate-n-C180 in the cyto. lysophospholipase, encoded by (PF07_0005) or (PF07_0040) or (PF10_0379) or (PF14_0017) or (PF14_0737) or (PF14_0738).
- H2O + phosphatidylethanolamine-dioctadec-11-enoyl-n-C181 → 1-Acyl-sn-glycero-3-phosphoethanolamine-n-C181 + H + octadecenoate-n-C181 in the cyto. phospholipase A2, encoded by PFB0410c.
- 1-Acyl-sn-glycero-3-phosphoethanolamine-n-C181 + H2O → sn-Glycero-3-phosphoethanolamine + H + octadecenoate-n-C181 in the cyto. lysophospholipase, encoded by (PF07_0005) or (PF07_0040) or (PF10_0379) or (PF14_0017) or (PF14_0737) or (PF14_0738).
- H2O + Phosphatidylglycerol-didodecanoyl-n-C120 → 1-Acyl-sn-glycero-3-phosphoglycerol-n-C120 + Dodecanoate-n-C120 + H in the cyto. phospholipase A2, encoded by PFB0410c.
- 1-Acyl-sn-glycero-3-phosphoglycerol-n-C120 + H2O → Dodecanoate-n-C120 + Glycerophosphoglycerol + H in the cyto. lysophospholipase, encoded by (PF07_0005) or (PF07_0040) or (PF10_0379) or (PF14_0017) or (PF14_0737) or (PF14_0738).
- H2O + Phosphatidylglycerol-ditetradecanoyl-n-C140 → 1-Acyl-sn-glycero-3-phosphoglycerol-n-C140 + H + tetradecanoate-n-C140 in the cyto. phospholipase A2, encoded by PFB0410c.
- 1-Acyl-sn-glycero-3-phosphoglycerol-n-C140 + H2O → Glycerophosphoglycerol + H + tetradecanoate-n-C140 in the cyto. lysophospholipase, encoded by (PF07_0005) or (PF07_0040) or (PF10_0379) or (PF14_0017) or (PF14_0737) or (PF14_0738).
- H2O + Phosphatidylglycerol-ditetradec-7-enoyl-n-C141 → 1-Acyl-sn-glycero-3-phosphoglycerol-n-C141 + H + tetradecenoate-n-C141 in the cyto. phospholipase A2, encoded by PFB0410c.
- 1-Acyl-sn-glycero-3-phosphoglycerol-n-C141 + H2O → Glycerophosphoglycerol + H + tetradecenoate-n-C141 in the cyto. lysophospholipase, encoded by (PF07_0005) or (PF07_0040) or (PF10_0379) or (PF14_0017) or (PF14_0737) or (PF14_0738).
- H2O + Phosphatidylglycerol-dihexadecanoyl-n-C160 → 1-Acyl-sn-glycero-3-phosphoglycerol-n-C160 + H + Hexadecanoate-n-C160 in the cyto. phospholipase A2, encoded by PFB0410c.
- 1-Acyl-sn-glycero-3-phosphoglycerol-n-C160 + H2O → Glycerophosphoglycerol + H + Hexadecanoate-n-C160 in the cyto. lysophospholipase, encoded by (PF07_0005) or (PF07_0040) or (PF10_0379) or (PF14_0017) or (PF14_0737) or (PF14_0738).
- H2O + Phosphatidylglycerol-dihexadec-9-enoyl-n-C161 → 1-Acyl-sn-glycero-3-phosphoglycerol-n-C161 + H + Hexadecenoate-n-C161 in the cyto. phospholipase A2, encoded by PFB0410c.
- 1-Acyl-sn-glycero-3-phosphoglycerol-n-C161 + H2O → Glycerophosphoglycerol + H + Hexadecenoate-n-C161 in the cyto. lysophospholipase, encoded by (PF07_0005) or (PF07_0040) or (PF10_0379) or (PF14_0017) or (PF14_0737) or (PF14_0738).
- H2O + Phosphatidylglycerol-dioctadecanoyl-n-C180 → 1-Acyl-sn-glycero-3-phosphoglycerol-n-C180 + H + octadecanoate-n-C180 in the cyto. phospholipase A2, encoded by PFB0410c.
- 1-Acyl-sn-glycero-3-phosphoglycerol-n-C180 + H2O → Glycerophosphoglycerol + H + octadecanoate-n-C180 in the cyto. lysophospholipase, encoded by (PF07_0005) or (PF07_0040) or (PF10_0379) or (PF14_0017) or (PF14_0737) or (PF14_0738).
- H2O + Phosphatidylglycerol-dioctadec-11-enoyl-n-C181 → 1-Acyl-sn-glycero-3-phosphoglycerol-n-C181 + H + octadecenoate-n-C181 in the cyto. phospholipase A2, encoded by PFB0410c.
- 1-Acyl-sn-glycero-3-phosphoglycerol-n-C181 + H2O → Glycerophosphoglycerol + H + octadecenoate-n-C181 in the cyto. lysophospholipase, encoded by (PF07_0005) or (PF07_0040) or (PF10_0379) or (PF14_0017) or (PF14_0737) or (PF14_0738).
- 2-Acyl-sn-glycero-3-phosphoethanolamine-n-C120 + Phosphatidylglycerol-didodecanoyl-n-C120 → acyl-phosphatidylglycerol-n-C120 + sn-Glycero-3-phosphoethanolamine in the cyto. lysophospholipase, encoded by (PF07_0005) or (PF07_0040) or (PF10_0379) or (PF14_0017) or (PF14_0737) or (PF14_0738).
- 2-Acyl-sn-glycero-3-phosphoethanolamine-n-C140 + Phosphatidylglycerol-ditetradecanoyl-n-C140 → acyl-phosphatidylglycerol-n-C140 + sn-Glycero-3-phosphoethanolamine in the cyto. lysophospholipase, encoded by (PF07_0005) or (PF07_0040) or (PF10_0379) or (PF14_0017) or (PF14_0737) or (PF14_0738).
- 2-Acyl-sn-glycero-3-phosphoethanolamine-n-C141 + Phosphatidylglycerol-ditetradec-7-enoyl-n-C141 → acyl-phosphatidylglycerol-n-C141 + sn-Glycero-3-phosphoethanolamine in the cyto. lysophospholipase, encoded by (PF07_0005) or (PF07_0040) or (PF10_0379) or (PF14_0017) or (PF14_0737) or (PF14_0738).
- 2-Acyl-sn-glycero-3-phosphoethanolamine-n-C160 + Phosphatidylglycerol-dihexadecanoyl-n-C160 → acyl-phosphatidylglycerol-n-C160 + sn-Glycero-3-phosphoethanolamine in the cyto. lysophospholipase, encoded by (PF07_0005) or (PF07_0040) or (PF10_0379) or (PF14_0017) or (PF14_0737) or (PF14_0738).
- 2-Acyl-sn-glycero-3-phosphoethanolamine-n-C161 + Phosphatidylglycerol-dihexadec-9-enoyl-n-C161 → acyl-phosphatidylglycerol-n-C161 + sn-Glycero-3-phosphoethanolamine in the cyto. lysophospholipase, encoded by (PF07_0005) or (PF07_0040) or (PF10_0379) or (PF14_0017) or (PF14_0737) or (PF14_0738).
- 2-Acyl-sn-glycero-3-phosphoethanolamine-n-C180 + Phosphatidylglycerol-dioctadecanoyl-n-C180 → acyl-phosphatidylglycerol-n-C180 + sn-Glycero-3-phosphoethanolamine in the cyto. lysophospholipase, encoded by (PF07_0005) or (PF07_0040) or (PF10_0379) or (PF14_0017) or (PF14_0737) or (PF14_0738).
- 2-Acyl-sn-glycero-3-phosphoethanolamine-n-C181 + Phosphatidylglycerol-dioctadec-11-enoyl-n-C181 → acyl-phosphatidylglycerol-n-C181 + sn-Glycero-3-phosphoethanolamine in the cyto. lysophospholipase, encoded by (PF07_0005) or (PF07_0040) or (PF10_0379) or (PF14_0017) or (PF14_0737) or (PF14_0738).
- 2-Acyl-sn-glycero-3-phosphoglycerol-n-C120 + Phosphatidylglycerol-didodecanoyl-n-C120 → acyl-phosphatidylglycerol-n-C120 + Glycerophosphoglycerol in the cyto. lysophospholipase, encoded by (PF07_0005) or (PF07_0040) or (PF10_0379) or (PF14_0017) or (PF14_0737) or (PF14_0738).
- 2-Acyl-sn-glycero-3-phosphoglycerol-n-C140 + Phosphatidylglycerol-ditetradecanoyl-n-C140 → acyl-phosphatidylglycerol-n-C140 + Glycerophosphoglycerol in the cyto. lysophospholipase, encoded by (PF07_0005) or (PF07_0040) or (PF10_0379) or (PF14_0017) or (PF14_0737) or (PF14_0738).
- 2-Acyl-sn-glycero-3-phosphoglycerol-n-C141 + Phosphatidylglycerol-ditetradec-7-enoyl-n-C141 → acyl-phosphatidylglycerol-n-C141 + Glycerophosphoglycerol in the cyto. lysophospholipase, encoded by (PF07_0005) or (PF07_0040) or (PF10_0379) or (PF14_0017) or (PF14_0737) or (PF14_0738).
- 2-Acyl-sn-glycero-3-phosphoglycerol-n-C160 + Phosphatidylglycerol-dihexadecanoyl-n-C160 → acyl-phosphatidylglycerol-n-C160 + Glycerophosphoglycerol in the cyto. lysophospholipase, encoded by (PF07_0005) or (PF07_0040) or (PF10_0379) or (PF14_0017) or (PF14_0737) or (PF14_0738).
- 2-Acyl-sn-glycero-3-phosphoglycerol-n-C161 + Phosphatidylglycerol-dihexadec-9-enoyl-n-C161 → acyl-phosphatidylglycerol-n-C161 + Glycerophosphoglycerol in the cyto. lysophospholipase, encoded by (PF07_0005) or (PF07_0040) or (PF10_0379) or (PF14_0017) or (PF14_0737) or (PF14_0738).
- 2-Acyl-sn-glycero-3-phosphoglycerol-n-C180 + Phosphatidylglycerol-dioctadecanoyl-n-C180 → acyl-phosphatidylglycerol-n-C180 + Glycerophosphoglycerol in the cyto. lysophospholipase, encoded by (PF07_0005) or (PF07_0040) or (PF10_0379) or (PF14_0017) or (PF14_0737) or (PF14_0738).